Metabolic pathways - Natronorubrum daqingense (part 3 of 6)
KEGG pathway hda01100
Organism: Natronorubrum daqingense (Prokaryotes > Archaea > Methanobacteriota > Natronorubrum)
The steps and any description are KEGG's general ones. This genome's genes are matched to them by orthology.

Cobalamin biosynthesis, anaerobic, uroporphyrinogen III => sirohydrochlorin => cobyrinate a,c-diamide (module M00924, partly present):
4) Cobalt-sirohydrochlorin <=> Cobalt-factor III. Cobalt-sirohydrochlorin + S-Adenosyl-L-methionine <=> Cobalt-factor III + S-Adenosyl-L-homocysteine (R05808, EC 2.1.1.151). Catalysed by precorrin-2/cobalt-factor-2 C20-methyltransferase: BB347_03430.
5) Cobalt-factor III <=> Cobalt-precorrin 4. S-Adenosyl-L-methionine + Cobalt-factor III + Reduced acceptor <=> S-Adenosyl-L-homocysteine + Cobalt-precorrin 4 + Acceptor (R11580, EC 2.1.1.272). Catalysed by precorrin-3B C17-methyltransferase / cobalt-factor III methyltransferase: BB347_03445, BB347_03450.
6) Cobalt-precorrin 4 <=> Cobalt-precorrin 5A. Cobalt-precorrin 4 + S-Adenosyl-L-methionine <=> Cobalt-precorrin 5A + S-Adenosyl-L-homocysteine (R05810, EC 2.1.1.271). Catalysed by precorrin-4/cobalt-precorrin-4 C11-methyltransferase: BB347_03435.
7) Cobalt-precorrin 5A <=> Cobalt-precorrin 5B. Cobalt-precorrin 5A + H2O <=> Cobalt-precorrin 5B + Acetaldehyde (R07772, EC 3.7.1.12). Catalysed by cobalt-precorrin 5A hydrolase: BB347_03440.
8) Cobalt-precorrin 5B <=> Cobalt-precorrin 6. Reaction R07773. No gene is listed for this step.
9) Cobalt-precorrin 6 <=> Cobalt-dihydro-precorrin 6. Reaction R05812. No gene is listed for this step.
10) Cobalt-dihydro-precorrin 6 <=> Cobalt-precorrin 7. Cobalt-dihydro-precorrin 6 + S-Adenosyl-L-methionine <=> Cobalt-precorrin 7 + S-Adenosyl-L-homocysteine + CO2 (R07774, EC 2.1.1.196). Catalysed by cobalt-precorrin-6B (C15)-methyltransferase: BB347_03425.
11) Cobalt-precorrin 7 <=> Cobalt-precorrin 8. Cobalt-precorrin 7 + S-Adenosyl-L-methionine <=> Cobalt-precorrin 8 + S-Adenosyl-L-homocysteine (R07775, EC 2.1.1.289). Catalysed by cobalt-precorrin-7 (C5)-methyltransferase: BB347_03400.
12) Cobalt-precorrin 8 <=> Cobyrinate (R05814, EC 5.4.99.60). Catalysed by precorrin-8X/cobalt-precorrin-8 methylmutase: BB347_03395.
13) Cobyrinate <=> Cob(II)yrinate a,c diamide. Cobyrinate + 2 L-Glutamine + 2 ATP + 2 H2O <=> Cob(II)yrinate a,c diamide + 2 L-Glutamate + 2 ADP + 2 Orthophosphate (R05815, EC 6.3.5.11). Catalysed by cobyrinic acid a,c-diamide synthase: BB347_03415.

Glycolysis (Embden-Meyerhof pathway), glucose => pyruvate (module M00001, partly present):
1) alpha-D-Glucose <=> alpha-D-Glucose 6-phosphate. ATP + alpha-D-Glucose <=> ADP + alpha-D-Glucose 6-phosphate (R01786, EC 2.7.1.2). Catalysed by glucokinase: BB347_10270.
2) alpha-D-Glucose 6-phosphate <=> D-Fructose 6-phosphate (R13199, EC 5.3.1.9). Catalysed by glucose-6-phosphate isomerase: BB347_00810.
3) D-Fructose 6-phosphate <=> D-Fructose 1,6-bisphosphate. Reaction R00756 or R05805. No gene is listed for this step.
4) D-Fructose 1,6-bisphosphate <=> Glycerone phosphate + D-Glyceraldehyde 3-phosphate. Reaction R01068 (BB347_02715, BB347_01155), as in step 7 of module M00003.
5) Glycerone phosphate <=> D-Glyceraldehyde 3-phosphate. Reaction R01015 (BB347_05275), as in step 6 of module M00003.
6) D-Glyceraldehyde 3-phosphate <=> 3-Phospho-D-glyceroyl phosphate. Reaction R01061 (BB347_12400), as in step 5 of module M00003. Alternatively: Reaction R01063 (BB347_12400), as in step 5 of module M00003.
7) 3-Phospho-D-glyceroyl phosphate <=> 3-Phospho-D-glycerate. Reaction R01512 (BB347_04090), as in step 4 of module M00003.
8) 3-Phospho-D-glycerate <=> 2-Phospho-D-glycerate. Reaction R01518 (BB347_10850), as in step 3 of module M00003.
9) 2-Phospho-D-glycerate <=> Phosphoenolpyruvate. Reaction R00658 (BB347_07580), as in step 2 of module M00003.
10) Phosphoenolpyruvate <=> Pyruvate. ATP + Pyruvate <=> ADP + Phosphoenolpyruvate (R00200, EC 2.7.1.40). Catalysed by pyruvate kinase: BB347_01070.

Lysine biosynthesis, succinyl-DAP pathway, aspartate => lysine (module M00016, partly present):
1) L-Aspartate <=> 4-Phospho-L-aspartate. Reaction R00480 (BB347_14035), as in step 1 of module M00018.
2) 4-Phospho-L-aspartate <=> L-Aspartate 4-semialdehyde. Reaction R02291 (BB347_05200), as in step 2 of module M00018.
3) L-Aspartate 4-semialdehyde <=> (2S,4S)-4-Hydroxy-2,3,4,5-tetrahydrodipicolinate. L-Aspartate 4-semialdehyde + Pyruvate <=> (2S,4S)-4-Hydroxy-2,3,4,5-tetrahydrodipicolinate + H2O (R10147, EC 4.3.3.7). Catalysed by 4-hydroxy-tetrahydrodipicolinate synthase: BB347_01000, BB347_10135.
4) (2S,4S)-4-Hydroxy-2,3,4,5-tetrahydrodipicolinate <=> 2,3,4,5-Tetrahydrodipicolinate. 2,3,4,5-Tetrahydrodipicolinate + NAD+ + H2O <=> (2S,4S)-4-Hydroxy-2,3,4,5-tetrahydrodipicolinate + NADH + H+ (R04198, EC 1.17.1.8). Catalysed by 4-hydroxy-tetrahydrodipicolinate reductase: BB347_00995. Alternatively: 2,3,4,5-Tetrahydrodipicolinate + NADP+ + H2O <=> (2S,4S)-4-Hydroxy-2,3,4,5-tetrahydrodipicolinate + NADPH + H+ (R04199, EC 1.17.1.8). Catalysed by 4-hydroxy-tetrahydrodipicolinate reductase: BB347_00995.
5) 2,3,4,5-Tetrahydrodipicolinate <=> N-Succinyl-2-L-amino-6-oxoheptanedioate. Succinyl-CoA + 2,3,4,5-Tetrahydrodipicolinate + H2O <=> CoA + N-Succinyl-2-L-amino-6-oxoheptanedioate (R04365, EC 2.3.1.117). Catalysed by 2,3,4,5-tetrahydropyridine-2,6-dicarboxylate N-succinyltransferase: BB347_00990.
6) N-Succinyl-2-L-amino-6-oxoheptanedioate <=> N-Succinyl-LL-2,6-diaminoheptanedioate. Reaction R04475. No gene is listed for this step.
7) N-Succinyl-LL-2,6-diaminoheptanedioate <=> LL-2,6-Diaminoheptanedioate. N-Succinyl-LL-2,6-diaminoheptanedioate + H2O <=> Succinate + LL-2,6-Diaminoheptanedioate (R02734, EC 3.5.1.18). Catalysed by succinyl-diaminopimelate desuccinylase: BB347_00975, BB347_01500, BB347_01510.
8) LL-2,6-Diaminoheptanedioate <=> meso-2,6-Diaminoheptanedioate (R02735, EC 5.1.1.7). Catalysed by diaminopimelate epimerase: BB347_00980.
9) meso-2,6-Diaminoheptanedioate <=> L-Lysine. meso-2,6-Diaminoheptanedioate <=> L-Lysine + CO2 (R00451, EC 4.1.1.20). Catalysed by diaminopimelate decarboxylase: BB347_00985.

Methionine biosynthesis, aspartate => homoserine => methionine (module M00017, partly present):
1) L-Aspartate <=> 4-Phospho-L-aspartate. Reaction R00480 (BB347_14035), as in step 1 of module M00018.
2) 4-Phospho-L-aspartate <=> L-Aspartate 4-semialdehyde. Reaction R02291 (BB347_05200), as in step 2 of module M00018.
3) L-Aspartate 4-semialdehyde <=> L-Homoserine. Reaction R01773 (BB347_10250), as in step 3 of module M00018. Alternatively: Reaction R01775 (BB347_10250), as in step 3 of module M00018.
4) L-Homoserine <=> O-Succinyl-L-homoserine. Succinyl-CoA + L-Homoserine <=> CoA + O-Succinyl-L-homoserine (R01777, EC 2.3.1.46). Catalysed by homoserine O-acetyltransferase/O-succinyltransferase: BB347_14250.
5) O-Succinyl-L-homoserine <=> L-Cystathionine. Reaction R03260. No gene is listed for this step.
6) From the product of step 3: L-Homoserine <=> O-Phospho-L-homoserine. Reaction R01771 (BB347_00130), as in step 4 of module M00018.
7) O-Phospho-L-homoserine <=> L-Cystathionine. Reaction R13363. No gene is listed for this step.
8) L-Cystathionine <=> L-Homocysteine. Reaction R01286. No gene is listed for this step.
9) L-Homocysteine <=> L-Methionine. 5-Methyltetrahydropteroyltri-L-glutamate + L-Homocysteine <=> Tetrahydropteroyltri-L-glutamate + L-Methionine (R04405, EC 2.1.1.14). Catalysed by 5-methyltetrahydropteroyltriglutamate--homocysteine methyltransferase: BB347_08350, BB347_08355.

Siroheme biosynthesis, glutamyl-tRNA => siroheme (module M00846, partly present):
1) L-Glutamyl-tRNA(Glu) <=> (S)-4-Amino-5-oxopentanoate. L-Glutamyl-tRNA(Glu) + NADPH + H+ <=> (S)-4-Amino-5-oxopentanoate + tRNA(Glu) + NADP+ (R04109, EC 1.2.1.70). Catalysed by glutamyl-tRNA reductase: BB347_00370.
2) (S)-4-Amino-5-oxopentanoate <=> 5-Aminolevulinate. 5-Aminolevulinate <=> (S)-4-Amino-5-oxopentanoate (R02272, EC 5.4.3.8). Catalysed by glutamate-1-semialdehyde 2,1-aminomutase: BB347_15185.
3) 5-Aminolevulinate <=> Porphobilinogen. 2 5-Aminolevulinate <=> Porphobilinogen + 2 H2O (R00036, EC 4.2.1.24). Catalysed by porphobilinogen synthase: BB347_15200.
4) Porphobilinogen <=> Hydroxymethylbilane. 4 Porphobilinogen + H2O <=> Hydroxymethylbilane + 4 Ammonia (R00084, EC 2.5.1.61). Catalysed by hydroxymethylbilane synthase: BB347_13510.
5) Hydroxymethylbilane <=> Uroporphyrinogen III. Hydroxymethylbilane <=> Uroporphyrinogen III + H2O (R03165, EC 4.2.1.75). Catalysed by uroporphyrinogen-III synthase: BB347_13520.
6) Uroporphyrinogen III <=> Precorrin 2. Reaction R03194 (BB347_13515), as in step 1 of module M00924.
7) Precorrin 2 <=> Sirohydrochlorin. Reaction R03947 (BB347_00365), as in step 2 of module M00924.
8) Sirohydrochlorin <=> Siroheme. Reaction R02864. No gene is listed for this step.

Cobalamin biosynthesis, aerobic, uroporphyrinogen III => precorrin 2 => cobyrinate a,c-diamide (module M00925, partly present):
1) Uroporphyrinogen III <=> Precorrin 2. Reaction R03194 (BB347_13515), as in step 1 of module M00924.
2) Precorrin 2 <=> Precorrin 3A. S-Adenosyl-L-methionine + Precorrin 2 <=> S-Adenosyl-L-homocysteine + Precorrin 3A + H+ (R03948, EC 2.1.1.130). Catalysed by precorrin-2/cobalt-factor-2 C20-methyltransferase: BB347_03430.
3) Precorrin 3A <=> Precorrin 3B. Reaction R05217. No gene is listed for this step.
4) Precorrin 3B <=> Precorrin 4. S-Adenosyl-L-methionine + Precorrin 3B <=> S-Adenosyl-L-homocysteine + Precorrin 4 (R05180, EC 2.1.1.131). Catalysed by precorrin-3B C17-methyltransferase / cobalt-factor III methyltransferase: BB347_03445, BB347_03450.
5) Precorrin 4 <=> Precorrin 5. S-Adenosyl-L-methionine + Precorrin 4 <=> S-Adenosyl-L-homocysteine + Precorrin 5 (R05181, EC 2.1.1.133). Catalysed by precorrin-4/cobalt-precorrin-4 C11-methyltransferase: BB347_03435.
6) Precorrin 5 <=> Precorrin 6X. Reaction R05219. No gene is listed for this step.
7) Precorrin 6X <=> Precorrin 6Y. Reaction R05150. No gene is listed for this step.
8) Precorrin 6Y <=> Precorrin 8X. Reaction R05149. No gene is listed for this step.
9) Precorrin 8X <=> Hydrogenobyrinate (R05177, EC 5.4.99.61). Catalysed by precorrin-8X/cobalt-precorrin-8 methylmutase: BB347_03395.
10) Hydrogenobyrinate <=> Hydrogenobyrinate a,c diamide. Hydrogenobyrinate + 2 L-Glutamine + 2 ATP + 2 H2O <=> Hydrogenobyrinate a,c diamide + 2 Orthophosphate + 2 L-Glutamate + 2 ADP (R05224, EC 6.3.5.9). Catalysed by cobyrinic acid a,c-diamide synthase: BB347_03415.
11) Hydrogenobyrinate a,c diamide <=> Cob(II)yrinate a,c diamide. Hydrogenobyrinate a,c diamide + Cobalt ion + ATP + H2O <=> Cob(II)yrinate a,c diamide + Orthophosphate + ADP + H+ (R05227, EC 6.6.1.2). Catalysed by cobaltochelatase CobN: BB347_03390.

Formaldehyde assimilation, serine pathway (module M00346, partly present):
1) Glycine <=> L-Serine. 5,10-Methylenetetrahydrofolate + Glycine + H2O <=> Tetrahydrofolate + L-Serine (R00945, EC 2.1.2.1). Catalysed by glycine hydroxymethyltransferase: BB347_04465.
2) L-Serine <=> Hydroxypyruvate. L-Serine + Glyoxylate <=> Hydroxypyruvate + Glycine (R00588, EC 2.6.1.45). Catalysed by alanine-glyoxylate transaminase / serine-glyoxylate transaminase / serine-pyruvate transaminase: BB347_05115.
3) Hydroxypyruvate <=> D-Glycerate. Reaction R01388. No gene is listed for this step.
4) D-Glycerate <=> 2-Phospho-D-glycerate. D-Glycerate + ATP <=> 2-Phospho-D-glycerate + ADP (R08572, EC 2.7.1.165). Catalysed by glycerate 2-kinase: BB347_08265.
5) 2-Phospho-D-glycerate <=> Phosphoenolpyruvate. Reaction R00658 (BB347_07580), as in step 2 of module M00003.
6) Phosphoenolpyruvate <=> Oxaloacetate. Reaction R00345 (BB347_07810), as in step 3 of module M00173.
7) Oxaloacetate <=> (S)-Malate. Reaction R00342 (BB347_05770, BB347_13810), as in step 10 of module M00009.
8) (S)-Malate <=> L-Malyl-CoA. Reaction R01256. No gene is listed for this step.
9) L-Malyl-CoA <=> Glyoxylate. Reaction R00473. No gene is listed for this step.
10) Glyoxylate <=> Glycine. Reaction R00588 (BB347_05115), as in step 2 of module M00346.

Menaquinone biosynthesis, chorismate (+ polyprenyl-PP) => menaquinol (module M00116, partly present):
1) Chorismate <=> Isochorismate (R01717, EC 5.4.4.2). Catalysed by menaquinone-specific isochorismate synthase: BB347_04785.
2) Isochorismate <=> 2-Succinyl-5-enolpyruvyl-6-hydroxy-3-cyclohexene-1-carboxylate. Isochorismate + 2-Oxoglutarate <=> 2-Succinyl-5-enolpyruvyl-6-hydroxy-3-cyclohexene-1-carboxylate + CO2 (R08165, EC 2.2.1.9). Catalysed by 2-succinyl-5-enolpyruvyl-6-hydroxy-3-cyclohexene-1-carboxylate synthase: BB347_04780.
3) 2-Succinyl-5-enolpyruvyl-6-hydroxy-3-cyclohexene-1-carboxylate <=> (1R,6R)-6-Hydroxy-2-succinylcyclohexa-2,4-diene-1-carboxylate. Reaction R08166. No gene is listed for this step.
4) (1R,6R)-6-Hydroxy-2-succinylcyclohexa-2,4-diene-1-carboxylate <=> 2-Succinylbenzoate. 2-Succinylbenzoate + H2O <=> (1R,6R)-6-Hydroxy-2-succinylcyclohexa-2,4-diene-1-carboxylate (R04031, EC 4.2.1.113). Catalysed by o-succinylbenzoate synthase: BB347_04725.
5) 2-Succinylbenzoate <=> 2-Succinylbenzoyl-CoA. ATP + 2-Succinylbenzoate + CoA <=> AMP + Diphosphate + 2-Succinylbenzoyl-CoA (R04030, EC 6.2.1.26). Catalysed by o-succinylbenzoate---CoA ligase: BB347_04720.
6) 2-Succinylbenzoyl-CoA <=> 1,4-Dihydroxy-2-naphthoyl-CoA. 2-Succinylbenzoyl-CoA <=> 1,4-Dihydroxy-2-naphthoyl-CoA + H2O (R07263, EC 4.1.3.36). Catalysed by naphthoate synthase: BB347_04750.
7) 1,4-Dihydroxy-2-naphthoyl-CoA <=> 1,4-Dihydroxy-2-naphthoate. Reaction R07262. No gene is listed for this step.
8) 1,4-Dihydroxy-2-naphthoate + all-trans-Polyprenyl diphosphate <=> Demethylmenaquinol. all-trans-Polyprenyl diphosphate + 1,4-Dihydroxy-2-naphthoate <=> Demethylmenaquinol + Diphosphate + CO2 (R10757, EC 2.5.1.74). Catalysed by 1,4-dihydroxy-2-naphthoate polyprenyltransferase: BB347_04730.
9) Demethylmenaquinol <=> Menaquinol. Reaction R09736. No gene is listed for this step.

Cobalamin biosynthesis, cobyrinate a,c-diamide => cobalamin (module M00122, partly present):
1) Cob(II)yrinate a,c diamide <=> Adenosyl cobyrinate a,c diamide. 2 ATP + 2 Cob(II)yrinate a,c diamide + [Reduced NADPH---hemoprotein reductase] <=> 2 Triphosphate + 2 Adenosyl cobyrinate a,c diamide + [Oxidized NADPH---hemoprotein reductase] (R12184, EC 2.5.1.17). Catalysed by cob(I)alamin adenosyltransferase: BB347_06990; cob(I)alamin adenosyltransferase: BB347_16730.
2) Adenosyl cobyrinate a,c diamide <=> Adenosyl cobyrinate hexaamide. Adenosyl cobyrinate a,c diamide + 4 L-Glutamine + 4 ATP + 4 H2O <=> Adenosyl cobyrinate hexaamide + 4 L-Glutamate + 4 Orthophosphate + 4 ADP (R05225, EC 6.3.5.10). Catalysed by adenosylcobyric acid synthase: BB347_16760.
3) Adenosyl cobyrinate hexaamide <=> Adenosyl cobinamide. ATP + Adenosyl cobyrinate hexaamide + (R)-1-Aminopropan-2-ol <=> ADP + Orthophosphate + Adenosyl cobinamide (R07302, EC 6.3.1.10). Catalysed by adenosylcobinamide-phosphate synthase: BB347_09785.
4) Adenosyl cobinamide <=> Adenosyl cobinamide phosphate. Reaction R05221 or R06558. No gene is listed for this step.
* Alternative to steps 3-4: Adenosyl cobyrinate hexaamide <=> Adenosyl cobinamide phosphate. Adenosyl cobyrinate hexaamide + D-1-Aminopropan-2-ol O-phosphate + ATP <=> Adenosyl cobinamide phosphate + ADP + Orthophosphate (R06529, EC 6.3.1.10). Catalysed by adenosylcobinamide-phosphate synthase: BB347_09785.
5) Adenosyl cobinamide phosphate <=> Adenosine-GDP-cobinamide. Adenosyl cobinamide phosphate + GTP <=> Adenosine-GDP-cobinamide + Diphosphate (R05222, EC 2.7.7.62). Catalysed by adenosylcobinamide-phosphate guanylyltransferase: BB347_09775.
6) New starting compound: Dimethylbenzimidazole <=> N1-(5-Phospho-alpha-D-ribosyl)-5,6-dimethylbenzimidazole. Reaction R04148. No gene is listed for this step.
7) N1-(5-Phospho-alpha-D-ribosyl)-5,6-dimethylbenzimidazole <=> alpha-Ribazole. Reaction R04594. No gene is listed for this step.
8) Adenosine-GDP-cobinamide + alpha-Ribazole <=> Cobamide coenzyme. Cobamide coenzyme + GMP <=> Adenosine-GDP-cobinamide + alpha-Ribazole (R05223, EC 2.7.8.26). Catalysed by adenosylcobinamide-GDP ribazoletransferase: BB347_09780.

Shikimate pathway, phosphoenolpyruvate + erythrose-4P => chorismate (module M00022, partly present):
1) Phosphoenolpyruvate + D-Erythrose 4-phosphate <=> 2-Dehydro-3-deoxy-D-arabino-heptonate 7-phosphate. Reaction R01826. No gene is listed for this step.
2) 2-Dehydro-3-deoxy-D-arabino-heptonate 7-phosphate <=> 3-Dehydroquinate. Reaction R03083. No gene is listed for this step.
3) 3-Dehydroquinate <=> 3-Dehydroshikimate. 3-Dehydroquinate <=> 3-Dehydroshikimate + H2O (R03084, EC 4.2.1.10). Catalysed by 3-dehydroquinate dehydratase I: BB347_01115.
4) 3-Dehydroshikimate <=> Shikimate. Shikimate + NADP+ <=> 3-Dehydroshikimate + NADPH + H+ (R02413, EC 1.1.1.25). Catalysed by shikimate dehydrogenase: BB347_02260.
5) Shikimate <=> Shikimate 3-phosphate. ATP + Shikimate <=> ADP + Shikimate 3-phosphate (R02412, EC 2.7.1.71). Catalysed by shikimate kinase: BB347_17205.
6) Shikimate 3-phosphate <=> 5-O-(1-Carboxyvinyl)-3-phosphoshikimate. Phosphoenolpyruvate + Shikimate 3-phosphate <=> Orthophosphate + 5-O-(1-Carboxyvinyl)-3-phosphoshikimate (R03460, EC 2.5.1.19). Catalysed by 3-phosphoshikimate 1-carboxyvinyltransferase: BB347_02015.
7) 5-O-(1-Carboxyvinyl)-3-phosphoshikimate <=> Chorismate. 5-O-(1-Carboxyvinyl)-3-phosphoshikimate <=> Chorismate + Orthophosphate (R01714, EC 4.2.3.5). Catalysed by chorismate synthase: BB347_01990.

De novo pyrimidine biosynthesis, glutamine (+ PRPP) => UMP (module M00051, partly present):
1) L-Glutamine <=> Carbamoyl phosphate. 2 ATP + L-Glutamine + HCO3- + H2O <=> 2 ADP + Orthophosphate + L-Glutamate + Carbamoyl phosphate (R00575, EC 6.3.5.5). Catalysed by carbamoyl-phosphate synthase large subunit: BB347_00190; carbamoyl-phosphate synthase small subunit: BB347_00920.
2) Carbamoyl phosphate <=> N-Carbamoyl-L-aspartate. Carbamoyl phosphate + L-Aspartate <=> Orthophosphate + N-Carbamoyl-L-aspartate (R01397, EC 2.1.3.2). Catalysed by aspartate carbamoyltransferase catalytic subunit: BB347_04310; aspartate carbamoyltransferase regulatory subunit: BB347_04305.
3) N-Carbamoyl-L-aspartate <=> (S)-Dihydroorotate. Reaction R01993. No gene is listed for this step.
4) (S)-Dihydroorotate <=> Orotate. (S)-Dihydroorotate + Quinone <=> Orotate + Hydroquinone (R01868, EC 1.3.5.2). Catalysed by dihydroorotate dehydrogenase: BB347_17380.
5) Orotate + 5-Phospho-alpha-D-ribose 1-diphosphate <=> Orotidine 5'-phosphate. Orotidine 5'-phosphate + Diphosphate <=> Orotate + 5-Phospho-alpha-D-ribose 1-diphosphate (R01870, EC 2.4.2.10). Catalysed by orotate phosphoribosyltransferase: BB347_09570.
6) Orotidine 5'-phosphate <=> UMP. Orotidine 5'-phosphate <=> UMP + CO2 (R00965, EC 4.1.1.23). Catalysed by orotidine-5'-phosphate decarboxylase: BB347_06470.

NAD biosynthesis, aspartate => quinolinate => NAD (module M00115, partly present):
1) L-Aspartate <=> Iminoaspartate. L-Aspartate + Oxygen <=> Iminoaspartate + Hydrogen peroxide (R00481, EC 1.4.3.16). Catalysed by L-aspartate oxidase: BB347_11285.
2) Iminoaspartate <=> Quinolinate. Quinolinate + 2 H2O + Orthophosphate <=> Iminoaspartate + Glycerone phosphate (R04292, EC 2.5.1.72). Catalysed by quinolinate synthase: BB347_11280.
3) Quinolinate <=> Nicotinate D-ribonucleotide. Nicotinate D-ribonucleotide + Diphosphate + CO2 <=> Quinolinate + 5-Phospho-alpha-D-ribose 1-diphosphate (R03348, EC 2.4.2.19). Catalysed by nicotinate-nucleotide pyrophosphorylase (carboxylating): BB347_11290.
4) Nicotinate D-ribonucleotide <=> Deamino-NAD+. ATP + Nicotinate D-ribonucleotide <=> Diphosphate + Deamino-NAD+ (R03005, EC 2.7.7.1). Catalysed by nicotinamide-nucleotide adenylyltransferase: BB347_01195.
5) Deamino-NAD+ <=> NAD+. ATP + Deamino-NAD+ + Ammonia <=> AMP + Diphosphate + NAD+ (R00189, EC 6.3.1.5). Catalysed by NAD+ synthase: BB347_01345, BB347_11730, BB347_15635.

Semi-phosphorylative Entner-Doudoroff pathway, gluconate/galactonate => glycerate-3P (module M00633, partly present):
1) D-Gluconic acid <=> 2-Dehydro-3-deoxy-D-gluconate. D-Gluconic acid <=> 2-Dehydro-3-deoxy-D-gluconate + H2O (R01538, EC 4.2.1.140). Catalysed by gluconate/galactonate dehydratase: BB347_08605, BB347_14430, BB347_14735.
2) 2-Dehydro-3-deoxy-D-gluconate <=> 2-Dehydro-3-deoxy-6-phospho-D-gluconate. ATP + 2-Dehydro-3-deoxy-D-gluconate <=> ADP + 2-Dehydro-3-deoxy-6-phospho-D-gluconate (R01541, EC 2.7.1.178). Catalysed by 2-dehydro-3-deoxyglucono/galactono-kinase: BB347_10110.
3) 2-Dehydro-3-deoxy-6-phospho-D-gluconate <=> D-Glyceraldehyde 3-phosphate + Pyruvate. Reaction R05605. No gene is listed for this step.
4) New starting compound: D-Galactonate <=> 2-Dehydro-3-deoxy-D-galactonate. D-Galactonate <=> 2-Dehydro-3-deoxy-D-galactonate + H2O (R03033, EC 4.2.1.140). Catalysed by gluconate/galactonate dehydratase: BB347_08605, BB347_14430, BB347_14735.
5) 2-Dehydro-3-deoxy-D-galactonate <=> 2-Dehydro-3-deoxy-6-phospho-D-galactonate. Reaction R03387. No gene is listed for this step.
6) 2-Dehydro-3-deoxy-6-phospho-D-galactonate <=> D-Glyceraldehyde 3-phosphate. Reaction R01064. No gene is listed for this step.
7) D-Glyceraldehyde 3-phosphate <=> 3-Phospho-D-glycerate. D-Glyceraldehyde 3-phosphate + NADP+ + H2O <=> 3-Phospho-D-glycerate + NADPH + H+ (R01058, EC 1.2.1.90). Catalysed by glyceraldehyde-3-phosphate dehydrogenase [NAD(P)+]: BB347_04210. Alternatively: D-Glyceraldehyde 3-phosphate + NAD+ + H2O <=> 3-Phospho-D-glycerate + NADH + H+ (R10860, EC 1.2.1.90). Catalysed by glyceraldehyde-3-phosphate dehydrogenase [NAD(P)+]: BB347_04210.

Riboflavin biosynthesis, fungi, GTP => riboflavin/FMN/FAD (module M00911, partly present):
1) GTP <=> 2,5-Diamino-6-(5-phospho-D-ribosylamino)pyrimidin-4(3H)-one. Reaction R00425. No gene is listed for this step.
2) 2,5-Diamino-6-(5-phospho-D-ribosylamino)pyrimidin-4(3H)-one => 2,5-Diamino-6-(5-phospho-D-ribitylamino)pyrimidin-4(3H)-one. 2,5-Diamino-6-(5-phospho-D-ribosylamino)pyrimidin-4(3H)-one + NADH + H+ <=> 2,5-Diamino-6-(5-phospho-D-ribitylamino)pyrimidin-4(3H)-one + NAD+ (R09375, EC 1.1.1.302). Catalysed by 2,5-diamino-6-(ribosylamino)-4(3H)-pyrimidinone 5'-phosphate reductase: BB347_16615. Alternatively: 2,5-Diamino-6-(5-phospho-D-ribosylamino)pyrimidin-4(3H)-one + NADPH + H+ <=> 2,5-Diamino-6-(5-phospho-D-ribitylamino)pyrimidin-4(3H)-one + NADP+ (R09376, EC 1.1.1.302). Catalysed by 2,5-diamino-6-(ribosylamino)-4(3H)-pyrimidinone 5'-phosphate reductase: BB347_16615.
3) 2,5-Diamino-6-(5-phospho-D-ribitylamino)pyrimidin-4(3H)-one <=> 5-Amino-6-(5'-phospho-D-ribitylamino)uracil. Reaction R09377. No gene is listed for this step.
4) 5-Amino-6-(5'-phospho-D-ribitylamino)uracil <=> 5-Amino-6-(1-D-ribitylamino)uracil. Reaction R07280. No gene is listed for this step.
5) New starting compound: D-Ribulose 5-phosphate <=> L-3,4-Dihydroxybutan-2-one 4-phosphate. D-Ribulose 5-phosphate <=> L-3,4-Dihydroxybutan-2-one 4-phosphate + Formate (R07281, EC 4.1.99.12). Catalysed by 3,4-dihydroxy 2-butanone 4-phosphate synthase: BB347_08790.
6) 5-Amino-6-(1-D-ribitylamino)uracil + L-3,4-Dihydroxybutan-2-one 4-phosphate <=> 6,7-Dimethyl-8-(D-ribityl)lumazine. 5-Amino-6-(1-D-ribitylamino)uracil + L-3,4-Dihydroxybutan-2-one 4-phosphate <=> 6,7-Dimethyl-8-(D-ribityl)lumazine + 2 H2O + Orthophosphate (R04457, EC 2.5.1.78). Catalysed by 6,7-dimethyl-8-ribityllumazine synthase: BB347_02985.
7) 6,7-Dimethyl-8-(D-ribityl)lumazine <=> Riboflavin. 2 6,7-Dimethyl-8-(D-ribityl)lumazine <=> Riboflavin + 5-Amino-6-(1-D-ribitylamino)uracil (R00066, EC 2.5.1.9). Catalysed by riboflavin synthase: BB347_00275.
8) Riboflavin <=> FMN. Reaction R00549. No gene is listed for this step.
9) FMN <=> FAD. ATP + FMN <=> Diphosphate + FAD (R00161, EC 2.7.7.2). Catalysed by FAD synthetase: BB347_05400.

Methylcitrate cycle (module M00982, partly present):
1) Oxaloacetate + Propanoyl-CoA <=> 2-Methylcitrate. 2-Methylcitrate + CoA <=> Propanoyl-CoA + Oxaloacetate + H2O (R00931, EC 2.3.3.5). Catalysed by 2-methylcitrate synthase: BB347_10075.
2) 2-Methylcitrate <=> 2-Methyl-trans-aconitate. Reaction R11263. No gene is listed for this step.
3) 2-Methyl-trans-aconitate <=> (Z)-But-2-ene-1,2,3-tricarboxylate. Reaction R11264. No gene is listed for this step.
4) (Z)-But-2-ene-1,2,3-tricarboxylate <=> (2S,3R)-3-Hydroxybutane-1,2,3-tricarboxylate. (2S,3R)-3-Hydroxybutane-1,2,3-tricarboxylate <=> (Z)-But-2-ene-1,2,3-tricarboxylate + H2O (R04425, EC 4.2.1.99). Catalysed by aconitate hydratase A / 2-methylisocitrate dehydratase: BB347_04390, BB347_16255.
5) (2S,3R)-3-Hydroxybutane-1,2,3-tricarboxylate <=> Succinate. Reaction R00409. No gene is listed for this step.
6) Succinate <=> Fumarate. Reaction R02164 (BB347_01745, BB347_01740, BB347_01730, BB347_01735), as in step 8 of module M00009.
7) Fumarate <=> (S)-Malate. Reaction R01082 (aspA), as in step 9 of module M00009.
8) (S)-Malate <=> Oxaloacetate. Reaction R00342 (BB347_05770, BB347_13810), as in step 10 of module M00009.

Lysine biosynthesis, mediated by LysW, 2-aminoadipate => lysine (module M00031, partly present):
1) L-2-Aminoadipate <=> LysW-gamma-L-alpha-aminoadipate. Reaction R09775. No gene is listed for this step.
2) LysW-gamma-L-alpha-aminoadipate <=> LysW-gamma-L-alpha-aminoadipyl 6-phosphate. LysW-gamma-L-alpha-aminoadipate + ATP <=> LysW-gamma-L-alpha-aminoadipyl 6-phosphate + ADP (R09776, EC 2.7.2.17). Catalysed by [amino group carrier protein]-L-2-aminoadipate/L-glutamate 6-kinase: BB347_12540.
3) LysW-gamma-L-alpha-aminoadipyl 6-phosphate <=> LysW-gamma-L-alpha-aminoadipate 6-semialdehyde. LysW-gamma-L-alpha-aminoadipyl 6-phosphate + NADPH + H+ <=> LysW-gamma-L-alpha-aminoadipate 6-semialdehyde + NADP+ + Orthophosphate (R09777, EC 1.2.1.103). Catalysed by [amino group carrier protein]-6-phospho-L-2-aminoadipate/5-phospho-L-glutamate reductase: BB347_12545.
4) LysW-gamma-L-alpha-aminoadipate 6-semialdehyde <=> LysW-gamma-L-lysine. LysW-gamma-L-alpha-aminoadipate 6-semialdehyde + L-Glutamate <=> LysW-gamma-L-lysine + 2-Oxoglutarate (R09778, EC 2.6.1.118). Catalysed by [amino-group carrier protein]-gamma-(L-lysyl/L-ornithyl)-L-glutamate aminotransferase: BB347_12535.
5) LysW-gamma-L-lysine <=> L-Lysine. LysW-gamma-L-lysine + H2O <=> L-Lysine + alpha-Aminoadipate carrier protein LysW (R09779, EC 3.5.1.130). Catalysed by [amino group carrier protein]-lysine/ornithine hydrolase: BB347_12530.

Guanine ribonucleotide biosynthesis, IMP => GDP,GTP (module M00050, partly present):
1) IMP <=> Xanthosine 5'-phosphate. IMP + NAD+ + H2O <=> Xanthosine 5'-phosphate + NADH + H+ (R01130, EC 1.1.1.205). Catalysed by IMP dehydrogenase: BB347_06130.
2) Xanthosine 5'-phosphate <=> GMP. ATP + Xanthosine 5'-phosphate + Ammonia <=> AMP + Diphosphate + GMP (R01230, EC 6.3.5.2). Catalysed by GMP synthase (glutamine-hydrolysing): BB347_00870, BB347_03660, BB347_14100. Alternatively: ATP + Xanthosine 5'-phosphate + L-Glutamine + H2O <=> AMP + Diphosphate + GMP + L-Glutamate (R01231, EC 6.3.5.2). Catalysed by GMP synthase (glutamine-hydrolysing): BB347_00870, BB347_03660, BB347_14100.
3) GMP <=> GDP. Reaction R00332. No gene is listed for this step.
4) GDP <=> GTP. ATP + GDP <=> ADP + GTP (R00330, EC 2.7.4.6). Catalysed by nucleoside-diphosphate kinase: BB347_07700.

Phenylalanine biosynthesis, chorismate => phenylpyruvate => phenylalanine (module M00024, partly present):
1) Chorismate <=> Prephenate (R01715, EC 5.4.99.5). Catalysed by chorismate mutase: BB347_17210.
2) Prephenate <=> Phenylpyruvate. Prephenate <=> Phenylpyruvate + H2O + CO2 (R01373, EC 4.2.1.51). Catalysed by prephenate dehydratase: BB347_13500.
3) Phenylpyruvate <=> L-Phenylalanine. L-Phenylalanine + 2-Oxoglutarate <=> Phenylpyruvate + L-Glutamate (R00694, EC 2.6.1.1, 2.6.1.9). Catalysed by aspartate aminotransferase: BB347_02980, BB347_05985; histidinol-phosphate aminotransferase: BB347_05255.

Tyrosine biosynthesis, chorismate => HPP => tyrosine (module M00025, partly present):
1) Chorismate <=> Prephenate. Reaction R01715 (BB347_17210), as in step 1 of module M00024.
2) Prephenate <=> 3-(4-Hydroxyphenyl)pyruvate. Prephenate + NAD+ <=> 3-(4-Hydroxyphenyl)pyruvate + CO2 + NADH + H+ (R01728, EC 1.3.1.12). Catalysed by prephenate dehydrogenase: BB347_02035.
3) 3-(4-Hydroxyphenyl)pyruvate <=> L-Tyrosine. L-Tyrosine + 2-Oxoglutarate <=> 3-(4-Hydroxyphenyl)pyruvate + L-Glutamate (R00734, EC 2.6.1.1, 2.6.1.9). Catalysed by aspartate aminotransferase: BB347_02980, BB347_05985; histidinol-phosphate aminotransferase: BB347_05255.

Methionine degradation (module M00035, partly present):
1) L-Methionine <=> S-Adenosyl-L-methionine. Orthophosphate + Diphosphate + S-Adenosyl-L-methionine <=> ATP + L-Methionine + H2O (R00177, EC 2.5.1.6). Catalysed by S-adenosylmethionine synthetase: BB347_04330.
2) S-Adenosyl-L-methionine <=> S-Adenosyl-L-homocysteine. S-Adenosyl-L-methionine + DNA cytosine <=> S-Adenosyl-L-homocysteine + 5-Methylcytosine in DNA (R04858, EC 2.1.1.37). Catalysed by DNA (cytosine-5)-methyltransferase 1: BB347_18175, BB347_18665.
3) S-Adenosyl-L-homocysteine <=> L-Homocysteine. S-Adenosyl-L-homocysteine + H2O <=> Adenosine + L-Homocysteine (R00192, EC 3.13.2.1). Catalysed by adenosylhomocysteinase: BB347_15030.
4) L-Serine + L-Homocysteine <=> L-Cystathionine. Reaction R01290. No gene is listed for this step.

C1-unit interconversion, prokaryotes (module M00140, partly present):
1) Tetrahydrofolate <=> 5,10-Methylenetetrahydrofolate. Reaction R00945 (BB347_04465), as in step 1 of module M00346.
2) 5,10-Methylenetetrahydrofolate <=> 5,10-Methenyltetrahydrofolate. 5,10-Methylenetetrahydrofolate + NADP+ <=> 5,10-Methenyltetrahydrofolate + NADPH (R01220, EC 1.5.1.5). Catalysed by methylenetetrahydrofolate dehydrogenase (NADP+) / methenyltetrahydrofolate cyclohydrolase: BB347_04455.
3) 5,10-Methenyltetrahydrofolate <=> 10-Formyltetrahydrofolate. 5,10-Methenyltetrahydrofolate + H2O <=> 10-Formyltetrahydrofolate + H+ (R01655, EC 3.5.4.9). Catalysed by methylenetetrahydrofolate dehydrogenase (NADP+) / methenyltetrahydrofolate cyclohydrolase: BB347_04455.
4) 10-Formyltetrahydrofolate <=> Tetrahydrofolate. Reaction R00943. No gene is listed for this step.
